One subsystem of AGORA2 Helicobacter pylori Hp H 42, a genome-scale metabolic model of Helicobacter pylori Hp H 42, version 2.01: 125 reactions and 110 genes.
Reactions are grouped by the subsystem they have in other AGORA2 strains.

reaction | equation | compartment | EC | gene rule | PMID
Demand for ATP, Cytosolic | ATP + H2O => ADP + H+ + phosphate | cytoplasm | - | - | -
DNA replication | => DNA replication | cytoplasm | - | unknown genes and AYS20_RS02470 and unknown genes and (WP_001151023.1 or AYS20_RS03460) and unknown genes and AYS20_RS03530 and AYS20_RS07825 and (AYS20_RS06490 or WP_000482440.1) and (WP_001882233.1 or AYS20_RS05600 or AYS20_RS05345 or WP_001882232.1 or WP_001882249.1 or WP_000681439.1 or AYS20_RS05350 or AYS20_RS00720) and AYS20_RS03035 and unknown genes and AYS20_RS07490 and (AYS20_RS02475 or WP_001181934.1) and (WP_000601625.1 or AYS20_RS00200) and unknown gene and AYS20_RS03770 | -
Protein biosynthesis | => Protein biosynthesis | cytoplasm | - | AYS20_RS02775 and AYS20_RS02130 and AYS20_RS07255 and AYS20_RS06845 and AYS20_RS06745 and AYS20_RS06835 and AYS20_RS02355 and AYS20_RS06815 and AYS20_RS00555 and AYS20_RS06225 and AYS20_RS05300 and AYS20_RS06790 and AYS20_RS05985 and AYS20_RS03850 and AYS20_RS06725 and AYS20_RS08010 and AYS20_RS06540 and AYS20_RS00755 and (AYS20_RS03930 or AYS20_RS03935) and AYS20_RS06825 and AYS20_RS06860 and AYS20_RS03045 and AYS20_RS06220 and AYS20_RS01710 and AYS20_RS06840 and AYS20_RS06850 and unknown gene and AYS20_RS06810 and AYS20_RS06750 and AYS20_RS01025 and AYS20_RS06785 and AYS20_RS06780 and AYS20_RS01610 and (AYS20_RS05925 or WP_001223528.1) and AYS20_RS06485 and AYS20_RS03845 and AYS20_RS06795 and AYS20_RS02535 and AYS20_RS01605 and AYS20_RS06770 and AYS20_RS06210 and AYS20_RS01110 and AYS20_RS00760 and AYS20_RS02425 and AYS20_RS07590 and AYS20_RS06205 and AYS20_RS05235 and AYS20_RS06865 and AYS20_RS06735 and AYS20_RS06495 and AYS20_RS06460 and AYS20_RS06775 and AYS20_RS03270 and AYS20_RS02725 and unknown genes and AYS20_RS06830 and AYS20_RS05975 and AYS20_RS00520 and AYS20_RS06230 and AYS20_RS05955 and AYS20_RS06255 and AYS20_RS00550 and (AYS20_RS04010 or WP_001882160.1) and AYS20_RS06740 and AYS20_RS04800 and AYS20_RS07425 and AYS20_RS05285 and AYS20_RS06855 and AYS20_RS07975 and AYS20_RS04250 and AYS20_RS04540 and AYS20_RS06820 and AYS20_RS06185 and AYS20_RS06805 and AYS20_RS06800 and AYS20_RS00745 | -
RNA transcription | => RNA transcription | cytoplasm | - | unknown gene and AYS20_RS06215 and unknown gene and (AYS20_RS07430 or WP_001112501.1) and unknown genes and AYS20_RS07755 and AYS20_RS05960 and (AYS20_RS00575 or WP_000725886.1) and AYS20_RS03170 and (AYS20_RS03290 or WP_001877008.1) and AYS20_RS06730 and AYS20_RS06215 | -
Boundary reactions, cytoplasm, leaves the system: 4-Hydroxy-benzyl alcohol; 5-deoxyribose; 5-Methylthio-D-ribose; S-Adenosyl-4-methylthio-2-oxobutanoate; Sodium; Biotin; 5-Deoxyadenosine; L-homocysteine; KDO(2)-lipid IV(A) with laurate.
Boundary reactions, cytoplasm, both ways: 4,5-dihydroxy-2,3-pentanedione; Produced biomass; Sulfur.
Boundary reactions, extracellular, both ways: 7-Aminoclonazepam; chenodeoxycholate; Acetate; Acetoacetate; Adenine; Adenosylcobalamin; 2-Oxoglutarate; L-alanine; L-alanyl-L-aspartate; L-alanyl-L-glutamine; L-alanyl-L-glutamate; L-alanylglycine; L-alanyl-L-histidine; L-alanyl-L-leucine; L-alanyl-L-threonine; 7-Amino Nitrozepam; L-arginine; L-asparagine; L-aspartate; Biotin; Butyrate; benzoate; Benzamide; calcium(2+); L-cysteinylglycine; Chloramphenicol; Cholate; Chloride; Carbon dioxide; Co2+; Cu2+; L-cysteine; Clonazepam; deoxycholic acid; glycochenodeoxycholate; Fe2+; Fe3+; Folate; Fumarate; D-Galactose; glycocholate; D-glucose; D-gluconate; L-glutamine; L-glutamate; Glycine; Glycyl-L-asparagine; Glycyl-L-aspartate; glycine betaine; Glycerol; Gly-Cys; Glycyl-L-glutamine; Glycyl-L-glutamate; Glycylleucine; Glycyl-L-methionine; Glycylphenylalanine; Glycylproline; Glycyl-L-tyrosine; proton; Water; Hydrogen sulfide; L-histidine; Hypoxanthine; L-isoleucine; potassium; L-lactate; L-leucine; L-lysine; L-malate; D-Methionine; L-methionine; L-methionyl-L-alanine; L-methionine-R-sulfoxide; L-Methionine Sulfoxide; magnesium; Mn2+; Menaquinone 8; Sodium; Nicotinamide; Nitrosochloramphenicol; Ammonium; nickel; Nitrite; Nitrazepam, Benzalin, Neozepam; O2; L-phenylalanine; Protoheme; hydrogenphosphate; Pimelate; (R)-Pantothenate; Diphosphate; L-proline; Putrescine; Pyridoxine; Pyruvate; Riboflavin; L-serine; sulfate; Spermidine; Succinate; Taurine; taurocholate; taurochenodeoxycholate; Taurodeoxycholic acid; Thiamin; Thymidine; Urea; L-valine; Zinc.

Genes: AYS20_RS02470, WP_001151023.1, AYS20_RS03460, AYS20_RS03530, AYS20_RS07825, AYS20_RS06490, WP_000482440.1, WP_001882233.1, AYS20_RS05600, AYS20_RS05345, WP_001882232.1, WP_001882249.1, WP_000681439.1, AYS20_RS05350, AYS20_RS00720, AYS20_RS03035, AYS20_RS07490, AYS20_RS02475, WP_001181934.1, WP_000601625.1, AYS20_RS00200, AYS20_RS03770, AYS20_RS02775, AYS20_RS02130, AYS20_RS07255, AYS20_RS06845, AYS20_RS06745, AYS20_RS06835, AYS20_RS02355, AYS20_RS06815, AYS20_RS00555, AYS20_RS06225, AYS20_RS05300, AYS20_RS06790, AYS20_RS05985, AYS20_RS03850, AYS20_RS06725, AYS20_RS08010, AYS20_RS06540, AYS20_RS00755, AYS20_RS03930, AYS20_RS03935, AYS20_RS06825, AYS20_RS06860, AYS20_RS03045, AYS20_RS06220, AYS20_RS01710, AYS20_RS06840, AYS20_RS06850, AYS20_RS06810, AYS20_RS06750, AYS20_RS01025, AYS20_RS06785, AYS20_RS06780, AYS20_RS01610, AYS20_RS05925, WP_001223528.1, AYS20_RS06485, AYS20_RS03845, AYS20_RS06795, AYS20_RS02535, AYS20_RS01605, AYS20_RS06770, AYS20_RS06210, AYS20_RS01110, AYS20_RS00760, AYS20_RS02425, AYS20_RS07590, AYS20_RS06205, AYS20_RS05235, AYS20_RS06865, AYS20_RS06735, AYS20_RS06495, AYS20_RS06460, AYS20_RS06775, AYS20_RS03270, AYS20_RS02725, AYS20_RS06830, AYS20_RS05975, AYS20_RS00520, AYS20_RS06230, AYS20_RS05955, AYS20_RS06255, AYS20_RS00550, AYS20_RS04010, WP_001882160.1, AYS20_RS06740, AYS20_RS04800, AYS20_RS07425, AYS20_RS05285, AYS20_RS06855, AYS20_RS07975, AYS20_RS04250, AYS20_RS04540, AYS20_RS06820, AYS20_RS06185, AYS20_RS06805, AYS20_RS06800, AYS20_RS00745, AYS20_RS06215, AYS20_RS07430, WP_001112501.1, AYS20_RS07755, AYS20_RS05960, AYS20_RS00575, WP_000725886.1, AYS20_RS03170, AYS20_RS03290, WP_001877008.1, AYS20_RS06730

Subsystem: Exchange/demand reaction